One subsystem of SRR9206474.asm1 (Gibbons-Lab/2021_microbiome_course_data), a genome-scale metabolic model of an organism or community that the file does not name: 53 reactions and 52 genes.
The model file names no subsystems; reactions are grouped by the subsystem or pathway that their identifiers have in BiGG, VMH, KEGG or MetaCyc, so a group may be only a fragment of its pathway.

1. Arsenate reductase, EC 1.20.4.1
   Arsenate + 2 Reduced glutathione + 2 H+ → Arsenite + Oxidized glutathione + H2O  (cytosol)
   Genes: k141_336_66

2. Calcium / sodium antiporter (1:1)
   Calcium [cytosol] + Sodium [periplasm] ⇌ Calcium [periplasm] + Sodium [cytosol]
   Genes: k141_1749_19

3. Copper (Cu+2) ABC transporter (periplasm), EC 3.6.3.4
   ATP [cytosol] + Copper [cytosol] + H2O [cytosol] → ADP [cytosol] + Copper [periplasm] + H+ [cytosol] + Phosphate [cytosol]
   Genes: k141_1510_60 or k141_479_55 or k141_483_33

4. 23dhbsz3  Fe III import
   2-3-dihydroxybenzoylserine trimer-Fe-III [extracellular space] + H+ [periplasm] → 2-3-dihydroxybenzoylserine trimer-Fe-III [periplasm] + H+ [cytosol]
   Genes: k141_3352_115

5. 23dhbsz3 Fe III transport via ABC system periplasm
   ATP [cytosol] + 2-3-dihydroxybenzoylserine trimer-Fe-III [periplasm] + H2O [cytosol] → ADP [cytosol] + 2-3-dihydroxybenzoylserine trimer-Fe-III [cytosol] + H+ [cytosol] + Phosphate [cytosol]
   Genes: k141_1862_39 and k141_1862_40

6. Fe3dhbzs3 Fe III reduction and offloading
   FADH2 + 2 2-3-dihydroxybenzoylserine trimer-Fe-III → 2 2-3-dihydroxybenzoylserine trimer + FAD + 2 Fe2+ + 4 H+  (cytosol)

7. 23DHBS polymer hydrolase
   2-3-dihydroxybenzoylserine trimer + H2O → 2-3-dihydroxybenzoylserine dimer + 2,3-dihydroxybenzoylserine + H+  (cytosol)

8. 23DHBS polymer hydrolase
   2-3-dihydroxybenzoylserine dimer + H2O → 2 2,3-dihydroxybenzoylserine + H+  (cytosol)

9. Iron (II) transport via ABC system (periplasm)
   ATP [cytosol] + Fe2+ [periplasm] + H2O [cytosol] → ADP [cytosol] + Fe2+ [cytosol] + H+ [cytosol] + Phosphate [cytosol]
   Genes: k141_1996_21 or k141_2277_33

10. Iron (II) transport in via proton symport (periplasm)
   Fe2+ [periplasm] + H+ [periplasm] → Fe2+ [cytosol] + H+ [cytosol]
   Genes: k141_967_39

11. Iron transport from ferric-dicitrate via ABC system (periplasm)
   ATP [cytosol] + Fe(III)dicitrate [periplasm] + H2O [cytosol] → ADP [cytosol] + 2 Citrate [cytosol] + Iron (Fe3+) [cytosol] + H+ [cytosol] + Phosphate [cytosol]
   Genes: k141_1862_39 or k141_636_153 or (k141_1623_26 and k141_1862_40) or (k141_1862_40 and k141_636_153)

12. Fe-enterobactin transport via ABC system (periplasm), EC 3.6.3.34
   ATP [cytosol] + Fe-enterobactin [periplasm] + H2O [cytosol] → ADP [cytosol] + Fe-enterobactin [cytosol] + H+ [cytosol] + Phosphate [cytosol]
   Genes: (k141_1862_39 and k141_1862_40) or (k141_1862_40 and k141_636_153)

13. Fe-enterobactin reduction (Fe(III)-unloading)
   FADH2 + 2 Fe-enterobactin → 2 Enterochelin + FAD + 2 Fe2+ + 2 H+  (cytosol)

14. Enterochelin transport (secretion periplasm)
   Enterochelin [periplasm] + H+ [periplasm] → Enterochelin [extracellular space] + H+ [cytosol]

15. Ferroxidase, EC 1.16.3.1
   4 Fe2+ + 4 H+ + O2 → 4 Iron (Fe3+) + 2 H2O  (periplasm)

16. Iron (III) transport via ABC system (periplasm to cytoplasm), EC 3.6.3.30
   ATP [cytosol] + Iron (Fe3+) [periplasm] + H2O [cytosol] → ADP [cytosol] + Iron (Fe3+) [cytosol] + H+ [cytosol] + Phosphate [cytosol]
   Genes: k141_1623_26 or k141_1885_25 or (k141_1623_26 and k141_27_5)

17. Mercury (Hg+2) ABC transporter (periplasm)
   ATP [cytosol] + H2O [cytosol] + Mercury charged 2 [cytosol] → ADP [cytosol] + H+ [cytosol] + Mercury charged 2 [periplasm] + Phosphate [cytosol]
   Genes: k141_479_55

18. Magnesium (+2) transport in via diffusion
   Magnesium [periplasm] → Magnesium [cytosol]
   Genes: k141_3008_95 or k141_580_81

19. Magnesium (Mg+2) ABC transporter (ubtake, periplasm), EC 3.6.3.2
   ATP [cytosol] + H2O [cytosol] + Magnesium [periplasm] → ADP [cytosol] + H+ [cytosol] + Magnesium [cytosol] + Phosphate [cytosol]
   Genes: k141_479_31 or (k141_336_80 and k141_580_81)

20. Manganese Mn2 transport via ABC system periplasm, EC 3.6.3.35
   ATP [cytosol] + H2O [cytosol] + Manganese [periplasm] → ADP [cytosol] + H+ [cytosol] + Manganese [cytosol] + Phosphate [cytosol]
   Genes: k141_1001_2 or k141_2277_33 or k141_243_21 or k141_3097_33

21. Nitrious oxide transport (diffusion)
   Nitrous oxide [periplasm] ⇌ Nitrous oxide [cytosol]
   Genes: none (spontaneous)

22. Sodium transport out via proton antiport (cytoplasm to periplasm)
   H+ [periplasm] + Sodium [cytosol] → H+ [cytosol] + Sodium [periplasm]
   Genes: k141_1523_23 or k141_3344_29 or k141_709_12

23. Ammonia reversible transport (periplasm)
   Ammonium [periplasm] ⇌ Ammonium [cytosol]
   Genes: k141_3174_50 (can also be spontaneous)

24. O2 transport via diffusion (periplasm)
   O2 [periplasm] ⇌ O2 [cytosol]
   Genes: none (spontaneous)

25. Phosphate export via facillated diffusion (periplasm)
   Phosphate [cytosol] → Phosphate [periplasm]
   Genes: k141_479_44

26. Phosphate transport via ABC system (uptake, periplasm), EC 3.6.3.27
   ATP [cytosol] + H2O [cytosol] + Phosphate [periplasm] → ADP [cytosol] + H+ [cytosol] + 2 Phosphate [cytosol]
   Genes: k141_1983_12 and k141_1983_13 and k141_1983_14

27. Salmochelin S4 Fe III transport via ABC system periplasm
   ATP [cytosol] + H2O [cytosol] + Salmochelin-S4-Fe-III [periplasm] → ADP [cytosol] + H+ [cytosol] + Phosphate [cytosol] + Salmochelin-S4-Fe-III [cytosol]
   Genes: k141_1862_39 and k141_1862_40

28. Salmochelin S4 Fe III reduction Fe III unloading
   FADH2 + 2 Salmochelin-S4-Fe-III → FAD + 2 Fe2+ + 4 H+ + 2 Salmochelin-S4  (cytosol)

29. Salmochelin S4 transport secretion periplasm
   H+ [periplasm] + Salmochelin-S4 [periplasm] → H+ [cytosol] + Salmochelin-S4 [extracellular space]

30. Selenite transport via diffusion, cytosol
   Selenite [extracellular space] ⇌ Selenite [cytosol]

31. Selenatenate transport via ABC system (periplasm)
   ATP [cytosol] + H2O [cytosol] + Selenate [periplasm] → ADP [cytosol] + H+ [cytosol] + Phosphate [cytosol] + Selenate [cytosol]
   Genes: k141_1623_26 or k141_2620_2 or k141_27_5

32. SELt
   Selenate [extracellular space] ⇌ Selenate [cytosol]

33. Selenate transport via proton symport (periplasm)
   2 H+ [periplasm] + Selenate [periplasm] → 2 H+ [cytosol] + Selenate [cytosol]
   Genes: k141_27_5

34. Selenite ABC transporter (periplasm)
   ATP [cytosol] + H2O [cytosol] + Selenite [periplasm] → ADP [cytosol] + H+ [cytosol] + Phosphate [cytosol] + Selenite [cytosol]
   Genes: k141_27_5

35. Selenite transport via proton symport (periplasm)
   H+ [periplasm] + Selenite [periplasm] → H+ [cytosol] + Selenite [cytosol]
   Genes: k141_27_5

36. Sulfate transport in via proton symport (periplasm to cytoplasm)
   H+ [periplasm] + Sulfate [periplasm] → H+ [cytosol] + Sulfate [cytosol]
   Genes: k141_1739_35

37. Sulfate transport via ABC system (periplasm), EC 3.6.3.25
   ATP [cytosol] + H2O [cytosol] + Sulfate [periplasm] → ADP [cytosol] + H+ [cytosol] + Phosphate [cytosol] + Sulfate [cytosol]
   Genes: k141_1983_13 or k141_2620_2 or k141_27_5 or k141_2976_8 or k141_709_49 or (k141_1983_13 and k141_709_49)

38. Thiosulfate transport via ABC system (periplasm), EC 3.6.3.25
   ATP [cytosol] + H2O [cytosol] + Thiosulfate [periplasm] → ADP [cytosol] + H+ [cytosol] + Phosphate [cytosol] + Thiosulfate [cytosol]
   Genes: k141_2620_2 or k141_27_5 or k141_2976_8

39. Cadmium (Cd+2) ABC transporter (periplasm), EC 3.6.3.3, 3.6.3.46
   ATP [cytosol] + Cadmium [cytosol] + H2O [cytosol] → ADP [cytosol] + Cadmium [periplasm] + H+ [cytosol] + Phosphate [cytosol]
   Genes: k141_479_55

40. Cadmium (+2) transport in via permease (no H+)
   Cadmium [periplasm] → Cadmium [cytosol]

41. Chloride transport out via proton antiport (2:1) (periplasm)
   2 Chloride [cytosol] + H+ [periplasm] → 2 Chloride [periplasm] + H+ [cytosol]
   Genes: k141_3008_17 or k141_3042_36

42. Chloride ion transport in via diffusion (periplasm)
   Chloride [periplasm] → Chloride [cytosol]

43. Cobalt (Co+2) ABC transporter (periplasm)
   ATP [cytosol] + Co2+ [cytosol] + H2O [cytosol] → ADP [cytosol] + Co2+ [periplasm] + H+ [cytosol] + Phosphate [cytosol]
   Genes: k141_1623_26 or k141_479_55

44. Cobalt transport in via permease (no H+)
   Co2+ [periplasm] → Co2+ [cytosol]
   Genes: k141_3008_95

45. Cobalt II transport via ABC system periplasm I
   ATP [cytosol] + Co2+ [periplasm] + H2O [cytosol] → ADP [cytosol] + Co2+ [cytosol] + H+ [cytosol] + Phosphate [cytosol]
   Genes: k141_1623_26

46. Potassium ABC transporter (periplasm), EC 3.6.3.10, 3.6.3.12
   ATP [cytosol] + H2O [cytosol] + Potassium [periplasm] → ADP [cytosol] + H+ [cytosol] + Potassium [cytosol] + Phosphate [cytosol]
   Genes: (k141_1853_4 and k141_3008_151) or (k141_1853_4 and k141_1853_5 and k141_3008_151) or (k141_3008_149 and k141_3008_150 and k141_3008_151) or (k141_1853_5 and k141_3008_146 and k141_3008_150 and k141_3008_151)

47. Potassium transport out via proton antiport (periplasm)
   H+ [periplasm] + Potassium [cytosol] → H+ [cytosol] + Potassium [periplasm]
   Genes: k141_1862_14 or k141_580_63 or k141_709_12

48. Potassium transport in via proton symport (periplasm)
   H+ [periplasm] + Potassium [periplasm] → H+ [cytosol] + Potassium [cytosol]
   Genes: k141_3008_147 or k141_3008_78 or k141_336_82 or k141_336_92 or k141_580_54 or (k141_336_92 and k141_580_53)

49. Nickle (Ni+2) ABC transporter (periplasm), EC 3.6.3.24
   ATP [cytosol] + H2O [cytosol] + Nickel [cytosol] → ADP [cytosol] + H+ [cytosol] + Nickel [periplasm] + Phosphate [cytosol]
   Genes: k141_479_55

50. Nickel (+2) transport in via permease (no H+)
   Nickel [periplasm] → Nickel [cytosol]
   Genes: k141_3008_95

51. Nickel transport via ABC system (uptake, periplasm), EC 3.6.3.24
   ATP [cytosol] + H2O [cytosol] + Nickel [periplasm] → ADP [cytosol] + H+ [cytosol] + Nickel [cytosol] + Phosphate [cytosol]
   Genes: k141_1500_15 or k141_1623_26 or k141_606_140 or k141_636_153

52. Zinc (Zn+2) ABC transporter, efflux (periplasm), EC 3.6.3.5
   ATP [cytosol] + H2O [cytosol] + Zinc [cytosol] → ADP [cytosol] + H+ [cytosol] + Phosphate [cytosol] + Zinc [periplasm]
   Genes: k141_479_55

53. Zinc (Zn+2) transport via ABC system (periplasm), EC 3.6.3.5
   ATP [cytosol] + H2O [cytosol] + Zinc [periplasm] → ADP [cytosol] + H+ [cytosol] + Phosphate [cytosol] + Zinc [cytosol]
   Genes: k141_1001_2 or k141_243_21 or k141_3097_33 or (k141_2277_33 and k141_243_21)

Genes: k141_336_66, k141_1749_19, k141_479_55, k141_3008_17, k141_3042_36, k141_1623_26, k141_3008_95, k141_1510_60, k141_483_33, k141_1862_39, k141_1862_40, k141_3352_115, k141_1996_21, k141_2277_33, k141_967_39, k141_636_153, k141_1885_25, k141_27_5, k141_1853_4, k141_3008_151, k141_1853_5, k141_3008_149, k141_3008_150, k141_3008_146, k141_3008_147, k141_3008_78, k141_336_82, k141_336_92, k141_580_54, k141_580_53, k141_1862_14, k141_580_63, k141_709_12, k141_580_81, k141_479_31, k141_336_80, k141_1001_2, k141_243_21, k141_3097_33, k141_1523_23, k141_3344_29, k141_3174_50, k141_1500_15, k141_606_140, k141_479_44, k141_1983_12, k141_1983_13, k141_1983_14, k141_2620_2, k141_1739_35, k141_2976_8, k141_709_49

Subsystem: Inorganic Ion Transport and Metabolism